Terpenoid backbone biosynthesis in Streptococcus agalactiae str Gottschalk 2864
Subsystem of AGORA2 Streptococcus agalactiae str Gottschalk 2864, a genome-scale metabolic model of Streptococcus agalactiae str Gottschalk 2864, version 2.01. It holds 8 reactions and 6 genes.

reaction | equation | compartment | EC | gene rule | PMID
geranylgeranyltranstransferase | 2-trans,6-trans,10-trans-geranylgeranyl diphosphate(3-) + Isopentenyl diphosphate → all-trans-Pentaprenyl diphosphate + Diphosphate | cytosol | 2.5.1.81 | SAG0212_RS114180 | -
trans-pentaprenyltranstransferase | Isopentenyl diphosphate + all-trans-Pentaprenyl diphosphate → all-trans-Hexaprenyl diphosphate + Diphosphate | cytosol | 2.5.1.90 | SAG0212_RS114180 | -
trans-hexaprenyltranstransferase | all-trans-Hexaprenyl diphosphate + Isopentenyl diphosphate → all-trans-Heptaprenyl diphosphate + Diphosphate | cytosol | 2.5.1.30 | SAG0212_RS114180 and unknown gene | -
all-trans-Heptaprenyltransferase | all-trans-Heptaprenyl diphosphate + Isopentenyl diphosphate → all-trans-Octaprenyl diphosphate + Diphosphate | cytosol | 2.5.1.90 | - | -
dimethylallyl-diphosphate:leachianone-G 2-dimethylallyltransferase | Dimethylallyl diphosphate + Leachianone G ⇌ Diphosphate + Sophoraflavanone G | cytosol | - | SAG0212_RS120160 | -
2-C-methyl-D-erythritol 4-phosphate cytidylyltransferase | 2-C-methyl-D-erythritol 4-phosphate + CTP + H+ → 4-(cytidine 5-diphospho)-2-C-methyl-D-erythritol + Diphosphate | cytosol | 2.7.7.60 | WP_001868335.1 or SAG0212_RS117990 | -
4-(cytidine 5-diphospho)-2-C-methyl-D-erythritol kinase | 4-(cytidine 5-diphospho)-2-C-methyl-D-erythritol + ATP → 2-phospho-4-(cytidine 5-diphospho)-2-C-methyl-D-erythritol + ADP + H+ | cytosol | 2.7.1.148 | SAG0212_RS115280 | -
S-prenyl-L-cysteine:oxygen oxidoreductase | H2O + O2 + Prenyl-L-cysteine → L-cysteine + Hydrogen peroxide + Prenal | cytosol | - | WP_000438899.1 | -